AGORA 1.03 Listeria monocytogenes FSL R2-561: Squalene and cholesterol synthesis
Organism: Listeria monocytogenes FSL R2-561
5 reactions and 5 genes.

reaction | equation | compartment | EC | gene rule | PMID
Hydroxymethylglutaryl CoA synthase | CoA + H+ + Hydroxymethylglutaryl-CoA ⇌ Acetoacetyl-CoA + Acetyl-CoA + H2O | cytosol | 2.3.3.10 | 393126.8.peg.1493 | -
Mevalonate Kinase (ATP) Cytosol | ATP + (R)-mevalonate → (R)-5-phosphonatomevalonate(3-) + ADP + H+ | cytosol | - | 393126.8.peg.11 | -
Phosphomevalonate Kinase, Cytosol | (R)-5-phosphonatomevalonate(3-) + ATP → (R)-5-Diphosphomevalonate + ADP | cytosol | - | 393126.8.peg.13 | -
Diphosphomevalonate Decarboxylase, Cytosol | (R)-5-Diphosphomevalonate + ATP → ADP + CO2 + Isopentenyl diphosphate + phosphate | cytosol | - | 393126.8.peg.12 | -
Isopentenyl-Diphosphate D-Isomerase | Isopentenyl diphosphate ⇌ Dimethylallyl diphosphate | cytosol | 5.3.3.2 | 393126.8.peg.1459 | -

Genes: 393126.8.peg.12, 393126.8.peg.1493, 393126.8.peg.1459, 393126.8.peg.11, 393126.8.peg.13